One subsystem of tarmodel (hongzhonglu/AlphaGEM), a genome-scale metabolic model of an organism or community that the file does not name: 10 reactions and 61 genes.

- diphosphate + H2O -> H+ + 2 phosphate in the cytosol. inorganic diphosphatase (EC 3.6.1.1), encoded by P83777. PMID 8224193.
- diphosphate + H2O -> H+ + 2 phosphate in the mitochondrion. inorganic diphosphatase (EC 3.6.1.1), encoded by Q5APF8. PMID 1648084.
- H+ [cytosol] + NADH [cytosol] + ubiquinone-6 [mitochondrion] -> NAD [cytosol] + ubiquinol-6 [mitochondrion]. NADH dehydrogenase, cytosolic/mitochondrial (EC 1.6.5.9), encoded by Q5AEC9 or A0A1D8PQ66. PMID 9733747.
- ATP [cytosol] + H+ [cytosol] + H2O [cytosol] -> ADP [cytosol] + 2 H+ [vacuole] + phosphate [cytosol]. V-ATPase, vacuole (EC 3.1.-.-, 3.6.3.14), encoded by (Q59PT0 and Q5AJB1 and A0A1D8PK00 and P87220 and A0A1D8PH17 and A0A1D8PFL8 and Q59U85 and Q5A2U9 and A0A1D8PKX3 and Q59R99 and A0A1D8PS38 and Q5AH00 and A0A1D8PSX0 and A0A1D8PFA9 and Q59WG7 and A0A1D8PEY4) or (Q59PT0 and Q5AJB1 and A0A1D8PK00 and P87220 and A0A1D8PH17 and A0A1D8PFL8 and Q59U85 and Q5A2U9 and A0A1D8PKX3 and A0A1D8PPB0 and A0A1D8PS38 and Q5AH00 and A0A1D8PSX0 and A0A1D8PFA9 and Q59WG7 and A0A1D8PEY4) or (Q59PT0 and Q5AJB1 and A0A1D8PK00 and P87220 and A0A1D8PH17 and A0A1D8PFL8 and Q59U85 and Q5A2U9 and A0A1D8PKX3 and Q59R99 and A0A1D8PS38 and Q5AH00 and A0A1D8PSX0 and Q59WG7 and A0A1D8PEY4) or (Q59PT0 and Q5AJB1 and A0A1D8PK00 and P87220 and A0A1D8PH17 and A0A1D8PFL8 and Q59U85 and Q5A2U9 and A0A1D8PKX3 and A0A1D8PPB0 and A0A1D8PS38 and Q5AH00 and A0A1D8PSX0 and Q59WG7 and A0A1D8PEY4). PMID 11278748, 11836511.
- ADP [mitochondrion] + 3 H+ [cytosol] + phosphate [mitochondrion] -> ATP [mitochondrion] + 2 H+ [mitochondrion] + H2O [mitochondrion]. ATP synthase (EC 3.6.3.14), encoded by A0A1D8PUD2 and Q9B8D5 and A0A1D8PDC4 and Q59M30 and Q5A7P7 and A0A1D8PKZ9 and A0A1D8PG50 and A0A1D8PRY3 and Q59PV8 and Q9B8D4 and Q59ZE0 and A0A1D8PL02 and A0A1D8PRM5. PMID 6223276, 10576729.
- ATP [cytosol] + H+ [cytosol] + H2O [cytosol] -> ADP [cytosol] + 2 H+ [Golgi apparatus] + phosphate [cytosol]. V-ATPase, Golgi (EC 3.1.-.-, 3.6.3.14), encoded by Q5AJB1 and A0A1D8PFA9 and A0A1D8PHY1 and A0A1D8PH17 and P87220 and A0A1D8PFL8 and A0A1D8PSX0 and Q59PT0 and Q5AH00 and Q5A2U9 and A0A1D8PK00 and Q59U85 and A0A1D8PEY4 and A0A1D8PKX3 and A0A1D8PS38 and Q59WG7. PMID 11278748, 11836511.
- 2 ferrocytochrome c + hydrogen peroxide -> 2 ferricytochrome c + 2 H2O in the mitochondrion. ferrocytochrome-c:hydrogen-peroxide oxidoreductase (EC 1.11.1.5), encoded by P53698 and Q5AEN1. MetaNetX ID curated (PR #220)
- 2 ferricytochrome c [mitochondrion] + 2 thiosulfate [cytosol] <-> 2 ferrocytochrome c [mitochondrion] + tetrathionate [cytosol]. thiosulfate:ferricytochrome-c oxidoreductase (EC 1.8.2.2), no gene assigned. added after the Biolog update (PR #149); R00029;tetrathionate_S Source | MetaNetX ID curated (PR #220) | KEGG ID curated (PR #220) | model.S(2597,3743) curated (PR #222) | model.S(2598,3743) curated (PR #222)
- ferrocytochrome c [mitochondrion] + 1.266 H+ [mitochondrion] + 0.25 oxygen [mitochondrion] -> ferricytochrome c [mitochondrion] + 0.633 H+ [cytosol] + 0.5 H2O [mitochondrion]. ferrocytochrome-c:oxygen oxidoreductase (EC 1.9.3.1), encoded by P0C8K9 and Q5APK5 and Q5APK5 and P53698 and P53698 and Q5ALV9 and Q9B8D8 and A0A1D8PQD5 and Q5ALV5 and Q59UF7 and Q5A884 and A0A1D8PH08 and A0A1D8PP09 and A0A1D8PHI5 and Q9B1P9 and Q59PA0 and Q5ACH7. PMID 21964735. MetaNetX ID curated (PR #220)
- 2 ferricytochrome c [mitochondrion] + 1.266 H+ [mitochondrion] + ubiquinol-6 [mitochondrion] -> 2 ferrocytochrome c [mitochondrion] + 2.532 H+ [cytosol] + ubiquinone-6 [mitochondrion]. ubiquinol:ferricytochrome c reductase (EC 1.10.2.2), encoded by P0C8L0 and Q9UW25 and P53698 and P53698 and A0A1D8PHA2 and A0A1D8PHA3 and A0A1D8PP59 and Q5ABS1 and A0A1D8PJX3 and P83782 and A0A1D8PLP3 and A0A1D8PDP8.

Genes: P53698, Q5AEN1, P83777, Q5APF8, Q5AEC9, A0A1D8PQ66, Q59PT0, Q5AJB1, A0A1D8PK00, P87220, A0A1D8PH17, A0A1D8PFL8, Q59U85, Q5A2U9, A0A1D8PKX3, Q59R99, A0A1D8PS38, Q5AH00, A0A1D8PSX0, A0A1D8PFA9, Q59WG7, A0A1D8PEY4, A0A1D8PPB0, A0A1D8PUD2, Q9B8D5, A0A1D8PDC4, Q59M30, Q5A7P7, A0A1D8PKZ9, A0A1D8PG50, A0A1D8PRY3, Q59PV8, Q9B8D4, Q59ZE0, A0A1D8PL02, A0A1D8PRM5, P0C8K9, Q5APK5, Q5ALV9, Q9B8D8, A0A1D8PQD5, Q5ALV5, Q59UF7, Q5A884, A0A1D8PH08, A0A1D8PP09, A0A1D8PHI5, Q9B1P9, Q59PA0, Q5ACH7, P0C8L0, Q9UW25, A0A1D8PHA2, A0A1D8PHA3, A0A1D8PP59, Q5ABS1, A0A1D8PJX3, P83782, A0A1D8PLP3, A0A1D8PDP8, A0A1D8PHY1

Subsystem: Oxidative phosphorylation